A KEGG organism pathway
Organism: Belliella baltica (Prokaryotes > Bacteria > Bacteroidota > Belliella) (part 6 of 7)
The steps and any description are KEGG's general ones. This genome's genes are matched to them by orthology.

Further reactions:
Deoxyguanosine <=> Guanine. Deoxyguanosine + Orthophosphate <=> Guanine + 2-Deoxy-D-ribose 1-phosphate (R01969, EC 2.4.2.1). Catalysed by purine-nucleoside phosphorylase: Belba_0458, Belba_1659.
GTP <=> dGTP. GTP + Formate <=> dGTP + CO2 + H2O (R11633, EC 1.1.98.6). Catalysed by ribonucleoside-triphosphate reductase (formate): Belba_2018.
Dihydrofolate <=> Folate. Dihydrofolate + NAD+ <=> Folate + NADH + H+ (R02235, EC 1.5.1.3). Catalysed by dihydrofolate reductase: Belba_3552.
Folate <=> Tetrahydrofolate. Tetrahydrofolate + 2 NAD+ <=> Folate + 2 NADH + 2 H+ (R00937, EC 1.5.1.3). Catalysed by dihydrofolate reductase: Belba_3552.
Folinic acid <=> 5,10-Methenyltetrahydrofolate. ATP + Folinic acid + H+ <=> ADP + Orthophosphate + 5,10-Methenyltetrahydrofolate (R02301, EC 6.3.3.2). Catalysed by 5-formyltetrahydrofolate cyclo-ligase: Belba_1334.
Tetrahydrofolate <=> 10-Formyltetrahydrofolate. L-Methionyl-tRNA + 10-Formyltetrahydrofolate <=> Tetrahydrofolate + N-Formylmethionyl-tRNA (R03940, EC 2.1.2.9). Catalysed by methionyl-tRNA formyltransferase: Belba_3549.
Tetrahydrofolate <=> 5,10-Methenyltetrahydrofolate. 5'-Phosphoribosylglycinamide + 5,10-Methenyltetrahydrofolate + H2O <=> 5'-Phosphoribosyl-N-formylglycinamide + Tetrahydrofolate (R04326, EC 2.1.2.2). Catalysed by phosphoribosylglycinamide formyltransferase 1: Belba_0329.
Folate <=> Tetrahydrofolate. Tetrahydrofolate + 2 NADP+ <=> Folate + 2 NADPH + 2 H+ (R00940, EC 1.5.1.3). Catalysed by dihydrofolate reductase: Belba_3552.
Dihydrofolate <=> Folate. Dihydrofolate + NADP+ <=> Folate + NADPH + H+ (R02236, EC 1.5.1.3). Catalysed by dihydrofolate reductase: Belba_3552.
L-Methionine <=> Methanethiol. O-Acetyl-L-homoserine + Methanethiol <=> L-Methionine + Acetate (R00651, EC 2.5.1.49). Catalysed by O-acetylhomoserine (thiol)-lyase: Belba_3578.
Adenosine <=> Adenine. Adenosine + Orthophosphate <=> Adenine + alpha-D-Ribose 1-phosphate (R01561, EC 2.4.2.1). Catalysed by purine-nucleoside phosphorylase: Belba_0458, Belba_1659.
dATP <=> dADP. dATP + Pyruvate <=> dADP + Phosphoenolpyruvate (R01138, EC 2.7.1.40). Catalysed by pyruvate kinase: Belba_3382.
dADP <=> dAMP. ATP + dAMP <=> ADP + dADP (R01547, EC 2.7.4.3). Catalysed by adenylate kinase: Belba_0476.
dAMP <=> Deoxyadenosine. dAMP + H2O <=> Deoxyadenosine + Orthophosphate (R02088, EC 3.1.3.5). Catalysed by 5'-nucleotidase: Belba_3880; 5'/3'-nucleotidase: Belba_3352.
Deoxyadenosine <=> Adenine. Deoxyadenosine + Orthophosphate <=> Adenine + 2-Deoxy-D-ribose 1-phosphate (R02557, EC 2.4.2.1). Catalysed by purine-nucleoside phosphorylase: Belba_0458, Belba_1659.
dAMP <=> Deoxyadenosine. ATP + Deoxyadenosine <=> ADP + dAMP (R02089, EC 2.7.1.76). Catalysed by deoxyadenosine/deoxycytidine kinase: Belba_2931.
ATP <=> dATP. ATP + Formate <=> dATP + CO2 + H2O (R11634, EC 1.1.98.6). Catalysed by ribonucleoside-triphosphate reductase (formate): Belba_2018.
Methanethiol <=> Dimethyl sulfide. S-Adenosyl-L-methionine + Methanethiol <=> S-Adenosyl-L-homocysteine + Dimethyl sulfide (R11546, EC 2.1.1.334). Catalysed by methanethiol S-methyltransferase: Belba_1490.
L-Methionine <=> Methanethiol. L-Methionine + H2O <=> Methanethiol + Ammonia + 2-Oxobutanoate (R00654, EC 4.4.1.11). Catalysed by methionine-gamma-lyase: Belba_1441.
L-Methionine <=> L-Methionine S-oxide. L-Methionine + Thioredoxin disulfide + H2O <=> L-Methionine S-oxide + Thioredoxin (R02025, EC 1.8.4.14). Catalysed by L-methionine (R)-S-oxide reductase: Belba_0627.
Cob(I)yrinate a,c diamide <=> Adenosyl cobyrinate a,c diamide. Cob(I)yrinate a,c diamide + ATP <=> Adenosyl cobyrinate a,c diamide + Triphosphate (R05220, EC 2.5.1.17). Catalysed by cob(I)alamin adenosyltransferase: Belba_2424.
Hypoxanthine <=> Adenine. Adenine + H2O <=> Hypoxanthine + Ammonia (R01244, EC 3.5.4.2). Catalysed by adenine deaminase: Belba_1673.
Hypoxanthine <=> Deoxyinosine. Deoxyinosine + Orthophosphate <=> Hypoxanthine + 2-Deoxy-D-ribose 1-phosphate (R02748, EC 2.4.2.1). Catalysed by purine-nucleoside phosphorylase: Belba_0458, Belba_1659.
IMP <=> Hypoxanthine. IMP + Diphosphate <=> Hypoxanthine + 5-Phospho-alpha-D-ribose 1-diphosphate (R01132, EC 2.4.2.8). Catalysed by hypoxanthine phosphoribosyltransferase: Belba_0477.
Dimethylallyl diphosphate <=> tRNA containing 6-isopentenyladenosine. Dimethylallyl diphosphate + tRNA adenine <=> Diphosphate + tRNA containing 6-isopentenyladenosine (R01122, EC 2.5.1.75). Catalysed by tRNA dimethylallyltransferase: Belba_3376.
3-Methyl-2-oxobutanoic acid <=> L-Valine. L-Valine + Pyruvate <=> 3-Methyl-2-oxobutanoic acid + L-Alanine (R01215, EC 2.6.1.66). Catalysed by alanine-synthesizing transaminase: Belba_0030.
3-Methyl-2-oxobutanoic acid <=> L-Valine. L-Valine + H2O + NAD+ <=> 3-Methyl-2-oxobutanoic acid + Ammonia + NADH + H+ (R01434, EC 1.4.1.9). Catalysed by leucine dehydrogenase: Belba_0522.
3-Methyl-2-oxobutanoic acid <=> [Dihydrolipoyllysine-residue (2-methylpropanoyl)transferase] S-(2-methylpropanoyl)dihydrolipoyllysine. 3-Methyl-2-oxobutanoic acid + Enzyme N6-(lipoyl)lysine <=> [Dihydrolipoyllysine-residue (2-methylpropanoyl)transferase] S-(2-methylpropanoyl)dihydrolipoyllysine + CO2 (R01701, EC 1.2.4.4). Catalysed by 2-oxoisovalerate dehydrogenase E1 component: Belba_0214.
2-Oxobutanoate <=> 2-(alpha-Hydroxypropyl)thiamine diphosphate. 2-Oxobutanoate + Thiamin diphosphate <=> 2-(alpha-Hydroxypropyl)thiamine diphosphate + CO2 (R10996, EC 1.2.4.4). Catalysed by 2-oxoisovalerate dehydrogenase E1 component: Belba_0214.
2-(alpha-Hydroxypropyl)thiamine diphosphate <=> Enzyme N6-(S-propyldihydrolipoyl)lysine. 2-(alpha-Hydroxypropyl)thiamine diphosphate + Enzyme N6-(lipoyl)lysine <=> Enzyme N6-(S-propyldihydrolipoyl)lysine + Thiamin diphosphate (R10997, EC 1.2.4.4). Catalysed by 2-oxoisovalerate dehydrogenase E1 component: Belba_0214.
(S)-3-Methyl-2-oxopentanoic acid <=> L-Isoleucine. L-Isoleucine + NAD+ + H2O <=> (S)-3-Methyl-2-oxopentanoic acid + Ammonia + NADH + H+ (R02196, EC 1.4.1.9). Catalysed by leucine dehydrogenase: Belba_0522.
(S)-3-Methyl-2-oxopentanoic acid <=> [Dihydrolipoyllysine-residue (2-methylpropanoyl)transferase] S-(2-methylbutanoyl)dihydrolipoyllysine. (S)-3-Methyl-2-oxopentanoic acid + Enzyme N6-(lipoyl)lysine <=> [Dihydrolipoyllysine-residue (2-methylpropanoyl)transferase] S-(2-methylbutanoyl)dihydrolipoyllysine + CO2 (R04225, EC 1.2.4.4). Catalysed by 2-oxoisovalerate dehydrogenase E1 component: Belba_0214.
alpha-D-Glucose <=> D-Fructose (R00878, EC 5.3.1.5). Catalysed by xylose isomerase: Belba_2191.
D-Fructose <=> D-Fructose 6-phosphate. ATP + D-Fructose <=> ADP + D-Fructose 6-phosphate (R00760, EC 2.7.1.4). Catalysed by fructokinase: Belba_3584.
D-Fructose 1-phosphate <=> Glycerone phosphate. D-Fructose 1-phosphate <=> Glycerone phosphate + D-Glyceraldehyde (R02568, EC 4.1.2.13). Catalysed by fructose-bisphosphate aldolase, class II: Belba_3342.
alpha-D-Glucose <=> beta-D-Glucose (R01602, EC 5.1.3.3). Catalysed by aldose 1-epimerase: Belba_0322, Belba_1761.
beta-D-Glucose <=> beta-D-Glucose 6-phosphate. ATP + beta-D-Glucose <=> ADP + beta-D-Glucose 6-phosphate (R01600, EC 2.7.1.2). Catalysed by glucokinase: Belba_2926, Belba_3254.
beta-D-Glucose <=> beta-D-Glucose 6-phosphate. Polyphosphate + beta-D-Glucose <=> Polyphosphate + beta-D-Glucose 6-phosphate (R02187, EC 2.7.1.63). Catalysed by polyphosphate glucokinase: Belba_2874.
alpha-D-Glucose <=> Dextrin. Dextrin + H2O <=> D-Glucose + Dextrin (R01791, EC 3.2.1.3). Catalysed by glucan 1,4-alpha-glucosidase: Belba_2346.
CTP <=> CMP. CTP + H2O <=> CMP + Diphosphate (R00515, EC 3.6.1.-). Catalysed by nucleoside triphosphate pyrophosphatase: Belba_2114.
CMP <=> Cytidine. CMP + H2O <=> Cytidine + Orthophosphate (R00511, EC 3.1.3.5). Catalysed by 5'-nucleotidase: Belba_3880; 5'/3'-nucleotidase: Belba_3352.
Cytidine <=> Uridine. Cytidine + H2O <=> Uridine + Ammonia (R01878, EC 3.5.4.5). Catalysed by cytidine deaminase: Belba_1536.
CMP <=> Cytidine. ATP + Cytidine <=> ADP + CMP (R00513, EC 2.7.1.48). Catalysed by uridine kinase: Belba_0630.
CMP <=> Cytidine. UTP + Cytidine <=> UDP + CMP (R00516). Catalysed by uridine kinase: Belba_0630.
CMP <=> Cytidine. GTP + Cytidine <=> GDP + CMP (R00517, EC 2.7.1.48). Catalysed by uridine kinase: Belba_0630.
CMP <=> Cytidine. dATP + Cytidine <=> dADP + CMP (R01548). Catalysed by uridine kinase: Belba_0630.
CMP <=> Cytidine. dGTP + Cytidine <=> dGDP + CMP (R02091). Catalysed by uridine kinase: Belba_0630.
CMP <=> Cytidine. dCTP + Cytidine <=> dCDP + CMP (R02371). Catalysed by uridine kinase: Belba_0630.
CMP <=> Cytidine. dUTP + Cytidine <=> dUDP + CMP (R02372). Catalysed by uridine kinase: Belba_0630.
CDP <=> CMP. ATP + CMP <=> ADP + CDP (R00512, EC 2.7.4.25). Catalysed by CMP/dCMP kinase: Belba_1672.
dUMP <=> dCMP. dCMP + H2O <=> dUMP + Ammonia (R01663, EC 3.5.4.12). Catalysed by dCMP deaminase: Belba_2707.
dUTP <=> UTP. UTP + Formate <=> dUTP + CO2 + H2O (R11635, EC 1.1.98.6). Catalysed by ribonucleoside-triphosphate reductase (formate): Belba_2018.
CTP <=> dCTP. CTP + Formate <=> dCTP + CO2 + H2O (R11636, EC 1.1.98.6). Catalysed by ribonucleoside-triphosphate reductase (formate): Belba_2018.
L-Serine <=> Dehydroalanine. L-Serine <=> Dehydroalanine + H2O (R00590, EC 4.3.1.17). Catalysed by L-serine dehydratase: Belba_1545, Belba_2118.
L-Serine <=> L-Cysteine. L-Serine + Hydrogen sulfide <=> L-Cysteine + H2O (R00891, EC 4.2.1.22). Catalysed by cystathionine beta-synthase: Belba_3728.
L-Serine <=> 5,10-Methylenetetrahydromethanopterin. L-Serine + 5,6,7,8-Tetrahydromethanopterin <=> 5,10-Methylenetetrahydromethanopterin + Glycine + H2O (R09099, EC 2.1.2.1). Catalysed by glycine hydroxymethyltransferase: Belba_1192.
N-Acetyl-D-glucosamine <=> N-Acetyl-D-mannosamine (R01207, EC 5.1.3.8). Catalysed by N-acylglucosamine 2-epimerase: Belba_3237.
Chitobiose <=> N-Acetyl-D-glucosamine. Chitobiose + H2O <=> 2 N-Acetyl-D-glucosamine (R00022, EC 3.2.1.52). Catalysed by beta-N-acetylhexosaminidase: Belba_1615; hexosaminidase: Belba_3266.
Uroporphyrinogen I <=> Coproporphyrinogen I. Uroporphyrinogen I <=> Coproporphyrinogen I + 4 CO2 (R04972, EC 4.1.1.37). Catalysed by uroporphyrinogen decarboxylase: Belba_0230.
Protoporphyrin <=> Magnesium protoporphyrin. ATP + Protoporphyrin + Magnesium cation + H2O <=> ADP + Orthophosphate + Magnesium protoporphyrin + 2 H+ (R03877, EC 6.6.1.1). Catalysed by magnesium chelatase subunit I: Belba_1483.
Heme <=> Heme O. Heme + H2O + trans,trans-Farnesyl diphosphate <=> Heme O + Diphosphate (R07411, EC 2.5.1.141). Catalysed by heme o synthase: Belba_3788.
Heme O <=> Heme A. Heme O + H2O + 2 Acceptor <=> Heme A + 2 Reduced acceptor (R07412, EC 1.17.99.9). Catalysed by heme a synthase: Belba_3789.
Hydroxyproline <=> L-1-Pyrroline-3-hydroxy-5-carboxylate. Hydroxyproline + NAD+ <=> L-1-Pyrroline-3-hydroxy-5-carboxylate + NADH + H+ (R03291, EC 1.5.1.2). Catalysed by pyrroline-5-carboxylate reductase: Belba_3503.
Hydroxyproline <=> L-1-Pyrroline-3-hydroxy-5-carboxylate. Hydroxyproline + NADP+ <=> L-1-Pyrroline-3-hydroxy-5-carboxylate + NADPH + H+ (R03293, EC 1.5.1.2). Catalysed by pyrroline-5-carboxylate reductase: Belba_3503.
alpha-D-Ribose 1-phosphate <=> D-Ribose 5-phosphate (R01057, EC 5.4.2.2). Catalysed by phosphoglucomutase: Belba_2901.
UMP <=> UTP. UTP + H2O <=> UMP + Diphosphate (R00662, EC 3.6.1.-). Catalysed by nucleoside triphosphate pyrophosphatase: Belba_2114.
UMP <=> Uridine. UMP + H2O <=> Uridine + Orthophosphate (R00963, EC 3.1.3.5). Catalysed by 5'-nucleotidase: Belba_3880; 5'/3'-nucleotidase: Belba_3352.
UMP <=> Uracil. UMP + Diphosphate <=> Uracil + 5-Phospho-alpha-D-ribose 1-diphosphate (R00966, EC 2.4.2.9). Catalysed by uracil phosphoribosyltransferase: Belba_0480; pyrimidine operon attenuation protein / uracil phosphoribosyltransferase: Belba_1595, Belba_1945.
UMP <=> Uridine. UTP + Uridine <=> UDP + UMP (R00967). Catalysed by uridine kinase: Belba_0630.
UMP <=> Uridine. GTP + Uridine <=> GDP + UMP (R00968, EC 2.7.1.48). Catalysed by uridine kinase: Belba_0630.
UMP <=> Uridine. ITP + Uridine <=> IDP + UMP (R00970). Catalysed by uridine kinase: Belba_0630.
UMP <=> Uridine. dGTP + Uridine <=> dGDP + UMP (R01880). Catalysed by uridine kinase: Belba_0630.
UMP <=> Uridine. dTTP + Uridine <=> dTDP + UMP (R02097). Catalysed by uridine kinase: Belba_0630.
UMP <=> Uridine. dCTP + Uridine <=> dCDP + UMP (R02327). Catalysed by uridine kinase: Belba_0630.
UMP <=> Uridine. dUTP + Uridine <=> dUDP + UMP (R02332). Catalysed by uridine kinase: Belba_0630.
Thiamin diphosphate <=> Thiamin monophosphate. Thiamin diphosphate + H2O <=> Thiamin monophosphate + Orthophosphate (R00615, EC 3.6.1.-). Catalysed by ribosome biogenesis GTPase / thiamine phosphate phosphatase: Belba_1596.
Thiamin diphosphate <=> Thiamin triphosphate. Thiamin diphosphate + ADP <=> Thiamin triphosphate + AMP (R11319, EC 2.7.4.3). Catalysed by adenylate kinase: Belba_0476.
Inositol 1-phosphate <=> myo-Inositol. Inositol 1-phosphate + H2O <=> myo-Inositol + Orthophosphate (R01185, EC 3.1.3.25). Catalysed by myo-inositol-1(or 4)-monophosphatase: Belba_1181.
myo-Inositol <=> 2,4,6/3,5-Pentahydroxycyclohexanone. myo-Inositol + NAD+ <=> 2,4,6/3,5-Pentahydroxycyclohexanone + NADH + H+ (R01183, EC 1.1.1.18). Catalysed by myo-inositol 2-dehydrogenase / D-chiro-inositol 1-dehydrogenase: Belba_3268.
Menaquinone <=> Menaquinol. Menaquinone + H+ + NADH <=> Menaquinol + NAD+ (R02964, EC 1.6.5.2). Catalysed by NAD(P)H dehydrogenase (quinone): Belba_2440; NAD(P)H dehydrogenase (quinone): Belba_1037, Belba_2753, Belba_2762.
2-Polyprenyl-6-methoxy-1,4-benzoquinone <=> 2-Polyprenyl-3-methyl-6-methoxy-1,4-benzoquinone. 2-Polyprenyl-6-methoxy-1,4-benzoquinone + S-Adenosyl-L-methionine <=> 2-Polyprenyl-3-methyl-6-methoxy-1,4-benzoquinone + S-Adenosyl-L-homocysteine (R08774). Catalysed by demethylmenaquinone methyltransferase / 2-methoxy-6-polyprenyl-1,4-benzoquinol methylase: Belba_1606.
meso-2,6-Diaminoheptanedioate <=> UDP-N-acetylmuramoyl-L-alanyl-gamma-D-glutamyl-meso-2,6-diaminopimelate. ATP + UDP-N-acetylmuramoyl-L-alanyl-D-glutamate + meso-2,6-Diaminoheptanedioate <=> ADP + Orthophosphate + UDP-N-acetylmuramoyl-L-alanyl-gamma-D-glutamyl-meso-2,6-diaminopimelate (R02788, EC 6.3.2.13). Catalysed by UDP-N-acetylmuramoyl-L-alanyl-D-glutamate--2,6-diaminopimelate ligase: Belba_1649.
UDP-N-acetylmuramoyl-L-alanyl-gamma-D-glutamyl-meso-2,6-diaminopimelate <=> UDP-N-acetylmuramoyl-L-alanyl-D-glutamyl-6-carboxy-L-lysyl-D-alanyl-D-alanine. ATP + UDP-N-acetylmuramoyl-L-alanyl-gamma-D-glutamyl-meso-2,6-diaminopimelate + D-Alanyl-D-alanine <=> ADP + Orthophosphate + UDP-N-acetylmuramoyl-L-alanyl-D-glutamyl-6-carboxy-L-lysyl-D-alanyl-D-alanine (R04617, EC 6.3.2.10). Catalysed by Alr-MurF fusion protein: Belba_1136; UDP-N-acetylmuramoyl-tripeptide--D-alanyl-D-alanine ligase: Belba_1588.
UDP-N-acetylmuramoyl-L-alanyl-D-glutamyl-6-carboxy-L-lysyl-D-alanyl-D-alanine <=> Undecaprenyl-diphospho-N-acetylmuramoyl-L-alanyl-D-glutamyl-meso-2,6-diaminopimeloyl-D-alanyl-D-alanine. UDP-N-acetylmuramoyl-L-alanyl-D-glutamyl-6-carboxy-L-lysyl-D-alanyl-D-alanine + di-trans,poly-cis-Undecaprenyl phosphate <=> UMP + Undecaprenyl-diphospho-N-acetylmuramoyl-L-alanyl-D-glutamyl-meso-2,6-diaminopimeloyl-D-alanyl-D-alanine (R05630, EC 2.7.8.13). Catalysed by phospho-N-acetylmuramoyl-pentapeptide-transferase: Belba_1650.
Undecaprenyl-diphospho-N-acetylmuramoyl-L-alanyl-D-glutamyl-meso-2,6-diaminopimeloyl-D-alanyl-D-alanine <=> Undecaprenyl-diphospho-N-acetylmuramoyl-(N-acetylglucosamine)-L-alanyl-D-glutamyl-meso-2,6-diaminopimeloyl-D-alanyl-D-alanine. Undecaprenyl-diphospho-N-acetylmuramoyl-L-alanyl-D-glutamyl-meso-2,6-diaminopimeloyl-D-alanyl-D-alanine + UDP-N-acetyl-alpha-D-glucosamine <=> Undecaprenyl-diphospho-N-acetylmuramoyl-(N-acetylglucosamine)-L-alanyl-D-glutamyl-meso-2,6-diaminopimeloyl-D-alanyl-D-alanine + UDP (R05032, EC 2.4.1.227). Catalysed by UDP-N-acetylglucosamine--N-acetylmuramyl-(pentapeptide) pyrophosphoryl-undecaprenol N-acetylglucosamine transferase: Belba_1653.
Sucrose <=> D-Glucose + D-Fructose. Sucrose + H2O <=> D-Fructose + D-Glucose (R00801, EC 3.2.1.20). Catalysed by alpha-glucosidase: Belba_3346.
alpha,alpha-Trehalose <=> D-Glucose. alpha,alpha-Trehalose + H2O <=> 2 D-Glucose (R00010, EC 3.2.1.28). Catalysed by alpha,alpha-trehalase: Belba_0736.
Cellulose <=> Cellodextrin. Cellulose + H2O <=> Cellulose + Cellodextrin (R11307, EC 3.2.1.4). Catalysed by endoglucanase: Belba_2165.
Cellodextrin <=> Cellobiose (R11308, EC 3.2.1.4). Catalysed by endoglucanase: Belba_2165.
D-Glucuronolactone <=> D-Glucarate. D-Glucuronolactone + NAD+ + 2 H2O <=> D-Glucarate + NADH + H+ (R02957, EC 1.2.1.3). Catalysed by aldehyde dehydrogenase (NAD+): Belba_1387.
L-Arabinose <=> L-Ribulose (R01761, EC 5.3.1.4). Catalysed by L-arabinose isomerase: Belba_1752.
O-Succinyl-L-homoserine <=> 2-Oxobutanoate. O-Succinyl-L-homoserine + H2O <=> 2-Oxobutanoate + Succinate + Ammonia (R00999, EC 2.5.1.48). Catalysed by cystathionine gamma-synthase: Belba_0237.
O-Succinyl-L-homoserine <=> L-Homocysteine. O-Succinyl-L-homoserine + Hydrogen sulfide <=> L-Homocysteine + Succinate (R01288, EC 2.5.1.48, 2.5.1.-). Catalysed by cystathionine gamma-synthase: Belba_0237; O-succinylhomoserine sulfhydrylase: Belba_1964.
Indole-3-acetaldehyde <=> Indole-3-acetate. Indole-3-acetaldehyde + NAD+ + H2O <=> Indole-3-acetate + NADH + H+ (R02678, EC 1.2.1.3). Catalysed by aldehyde dehydrogenase (NAD+): Belba_1387.
(Indol-3-yl)acetamide <=> Indole-3-acetate. (Indol-3-yl)acetamide + H2O <=> Indole-3-acetate + Ammonia (R03096, EC 3.5.1.4). Catalysed by amidase: Belba_0368.
L-Formylkynurenine <=> Formylanthranilate. L-Formylkynurenine + H2O <=> Formylanthranilate + L-Alanine (R03936, EC 3.7.1.3). Catalysed by kynureninase: Belba_0757.
Anthranilate <=> L-Kynurenine. L-Kynurenine + H2O <=> Anthranilate + L-Alanine (R00987, EC 3.7.1.3). Catalysed by kynureninase: Belba_0757.
3-Hydroxyanthranilate <=> Cinnavalininate. 2 3-Hydroxyanthranilate + 4 Oxygen <=> Cinnavalininate + 2 Superoxide + 2 Hydrogen peroxide + 2 H+ (R02670, EC 1.11.1.21). Catalysed by catalase-peroxidase: Belba_0900, Belba_1922.
Nicotinate D-ribonucleotide <=> Nicotinate. Nicotinate D-ribonucleotide + Diphosphate + ADP + Orthophosphate <=> Nicotinate + 5-Phospho-alpha-D-ribose 1-diphosphate + ATP + H2O + H+ (R01724, EC 6.3.4.21). Catalysed by nicotinate phosphoribosyltransferase: Belba_2481.
Nicotinate <=> Nicotinamide. Nicotinamide + H2O <=> Nicotinate + Ammonia (R01268, EC 3.5.1.19). Catalysed by nicotinamidase/pyrazinamidase: Belba_2483.
Nicotinate D-ribonucleotide <=> Nicotinate D-ribonucleoside. Nicotinate D-ribonucleotide + H2O <=> Nicotinate D-ribonucleoside + Orthophosphate (R03346, EC 3.1.3.5). Catalysed by 5'-nucleotidase: Belba_3880; 5'/3'-nucleotidase: Belba_3352.
Nicotinate D-ribonucleoside <=> Nicotinate. Nicotinate D-ribonucleoside + Orthophosphate <=> Nicotinate + alpha-D-Ribose 1-phosphate + H+ (R02295, EC 2.4.2.1). Catalysed by purine-nucleoside phosphorylase: Belba_0458, Belba_1659.
NAD+ <=> NADP+. ATP + NAD+ <=> ADP + NADP+ (R00104, EC 2.7.1.23). Catalysed by NAD+ kinase: Belba_1471.
NAD+ <=> NADP+. NADPH + NAD+ + H+ <=> NADP+ + NADH + H+ (R13176, EC 7.1.1.1). Catalysed by proton-translocating NAD(P)+ transhydrogenase subunit alpha: Belba_3466, Belba_3467; proton-translocating NAD(P)+ transhydrogenase subunit beta: Belba_3468.
dGDP <=> dGTP. dGTP + Pyruvate <=> dGDP + Phosphoenolpyruvate (R01858, EC 2.7.1.40). Catalysed by pyruvate kinase: Belba_3382.
dGDP <=> dGMP. ATP + dGMP <=> ADP + dGDP (R02090, EC 2.7.4.8). Catalysed by guanylate kinase: Belba_0435.
dCDP <=> dCMP. ATP + dCMP <=> ADP + dCDP (R01665, EC 2.7.4.25). Catalysed by CMP/dCMP kinase: Belba_1672.
4-Methyl-2-oxopentanoate <=> L-Leucine. L-Leucine + H2O + NAD+ <=> 4-Methyl-2-oxopentanoate + Ammonia + NADH + H+ (R01088, EC 1.4.1.9). Catalysed by leucine dehydrogenase: Belba_0522.
Links Enzyme N6-(lipoyl)lysine + 4-Methyl-2-oxopentanoate and [Dihydrolipoyllysine-residue (2-methylpropanoyl)transferase] S-(3-methylbutanoyl)dihydrolipoyllysine. 4-Methyl-2-oxopentanoate + Enzyme N6-(lipoyl)lysine <=> [Dihydrolipoyllysine-residue (2-methylpropanoyl)transferase] S-(3-methylbutanoyl)dihydrolipoyllysine + CO2 (R01702, EC 1.2.4.4). Catalysed by 2-oxoisovalerate dehydrogenase E1 component: Belba_0214.
L-Alanine <=> Pyruvate. L-Alanine + NAD+ + H2O <=> Pyruvate + Ammonia + NADH + H+ (R00396, EC 1.4.1.1). Catalysed by alanine dehydrogenase: Belba_2303, Belba_3713.
L-Alanine <=> D-Alanine (R00401, EC 5.1.1.1). Catalysed by alanine racemase: Belba_0818; Alr-MurF fusion protein: Belba_1136.
L-Citrulline <=> L-Arginine. L-Arginine + H2O <=> L-Citrulline + Ammonia (R00552, EC 3.5.3.6). Catalysed by arginine deiminase: Belba_2272.
4-Guanidinobutanamide <=> 4-Guanidinobutanoate. 4-Guanidinobutanamide + H2O <=> 4-Guanidinobutanoate + Ammonia (R03180, EC 3.5.1.4). Catalysed by amidase: Belba_0368.
Indole <=> L-Tryptophan. L-Serine + Indole <=> L-Tryptophan + H2O (R00674, EC 4.2.1.20). Catalysed by tryptophan synthase alpha chain: Belba_3405; tryptophan synthase beta chain: Belba_3406.
Pyridoxal phosphate <=> Pyridoxamine phosphate. Pyridoxamine phosphate + H2O + Oxygen <=> Pyridoxal phosphate + Ammonia + Hydrogen peroxide (R00277, EC 1.4.3.5). Catalysed by pyridoxamine 5'-phosphate oxidase: Belba_1368, Belba_2745.
D-Gluconic acid <=> D-Glucono-1,5-lactone. D-Glucono-1,5-lactone + H2O <=> D-Gluconic acid (R01519, EC 3.1.1.17). Catalysed by gluconolactonase: Belba_2682.
Thiamine <=> 5-(2-Hydroxyethyl)-4-methylthiazole + 4-Amino-5-hydroxymethyl-2-methylpyrimidine. Thiamine + H2O <=> 4-Amino-5-hydroxymethyl-2-methylpyrimidine + 5-(2-Hydroxyethyl)-4-methylthiazole + H+ (R02133, EC 3.5.99.2). Catalysed by thiaminase (transcriptional activator TenA): Belba_3158.
4-Amino-5-aminomethyl-2-methylpyrimidine <=> 4-Amino-5-hydroxymethyl-2-methylpyrimidine. 4-Amino-5-aminomethyl-2-methylpyrimidine + H2O <=> 4-Amino-5-hydroxymethyl-2-methylpyrimidine + Ammonia (R09993, EC 3.5.99.2). Catalysed by thiaminase (transcriptional activator TenA): Belba_3158.
Thymidine <=> dTMP. ATP + Thymidine <=> ADP + dTMP (R01567, EC 2.7.1.21). Catalysed by thymidine kinase: Belba_0572.
dTTP <=> dTMP. dTTP + H2O <=> dTMP + Diphosphate (R11323, EC 3.6.1.-). Catalysed by nucleoside triphosphate pyrophosphatase: Belba_2114.
Thymidine <=> dTMP. dTMP + H2O <=> Thymidine + Orthophosphate (R01569, EC 3.1.3.5). Catalysed by 5'-nucleotidase: Belba_3880; 5'/3'-nucleotidase: Belba_3352.
3-Hydroxypimeloyl-CoA <=> 3-Oxopimeloyl-CoA. 3-Hydroxypimeloyl-CoA + NAD+ <=> 3-Oxopimeloyl-CoA + NADH + H+ (R05305, EC 1.1.1.35). Catalysed by 3-hydroxyacyl-CoA dehydrogenase: Belba_1013.
3-Oxopimeloyl-CoA <=> Glutaryl-CoA. 3-Oxopimeloyl-CoA + CoA <=> Glutaryl-CoA + Acetyl-CoA (R05586, EC 2.3.1.16). Catalysed by acetyl-CoA acyltransferase: Belba_1015.
Biotin <=> Biotinyl-5'-AMP. ATP + Biotin <=> Diphosphate + Biotinyl-5'-AMP (R01074, EC 6.3.4.15). Catalysed by BirA family transcriptional regulator, biotin operon repressor / biotin---[acetyl-CoA-carboxylase] ligase: Belba_0147.
Biotinyl-5'-AMP <=> Holo-[carboxylase]. Biotinyl-5'-AMP + Apo-[carboxylase] <=> AMP + Holo-[carboxylase] (R05145, EC 6.3.4.15). Catalysed by BirA family transcriptional regulator, biotin operon repressor / biotin---[acetyl-CoA-carboxylase] ligase: Belba_0147.
HCO3- <=> CO2. HCO3- + H+ <=> CO2 + H2O (R10092, EC 4.2.1.1). Catalysed by carbonic anhydrase: Belba_0781, Belba_1885, Belba_3530.
Starch <=> alpha-D-Glucose. Starch + H2O <=> D-Glucose + Starch (R01790, EC 3.2.1.3). Catalysed by glucan 1,4-alpha-glucosidase: Belba_2346.
Starch <=> Dextrin. Starch <=> Dextrin + Maltose (R02112, EC 3.2.1.1). Catalysed by alpha-amylase: Belba_3341; alpha-amylase: Belba_1560.
Maltodextrin <=> Maltose. Maltodextrin + H2O <=> Maltose (R11262, EC 3.2.1.1). Catalysed by alpha-amylase: Belba_3341; alpha-amylase: Belba_1560.
Maltose <=> D-Glucose. Maltose + H2O <=> 2 D-Glucose (R00028, EC 3.2.1.20). Catalysed by alpha-glucosidase: Belba_3346.
Tetrahydrobiopterin <=> 4a-Hydroxytetrahydrobiopterin. L-Phenylalanine + Tetrahydrobiopterin + Oxygen <=> L-Tyrosine + 4a-Hydroxytetrahydrobiopterin (R07211, EC 1.14.16.1). Catalysed by phenylalanine-4-hydroxylase: Belba_3403.
4a-Hydroxytetrahydrobiopterin <=> Dihydrobiopterin. 4a-Hydroxytetrahydrobiopterin <=> Dihydrobiopterin + H2O (R04734, EC 4.2.1.96). Catalysed by 4a-hydroxytetrahydrobiopterin dehydratase: Belba_1179.
Tetrahydrobiopterin <=> 7,8-Dihydrobiopterin. Tetrahydrobiopterin + NADP+ <=> 7,8-Dihydrobiopterin + NADPH + H+ (R11765, EC 1.5.1.3). Catalysed by dihydrofolate reductase: Belba_3552.
O-Acetyl-L-serine <=> S-Sulfo-L-cysteine. O-Acetyl-L-serine + Thiosulfate <=> S-Sulfo-L-cysteine + Acetate (R03132, EC 2.5.1.144). Catalysed by S-sulfo-L-cysteine synthase (O-acetyl-L-serine-dependent): Belba_1786.
N-Acetylneuraminate <=> N-Acetyl-D-mannosamine. N-Acetylneuraminate <=> N-Acetyl-D-mannosamine + Pyruvate (R01811, EC 4.1.3.3). Catalysed by N-acetylneuraminate lyase: Belba_3247.
Galactosylceramide <=> GM4. Galactosylceramide + N-Acetylneuraminate <=> GM4 + H2O (R04018, EC 3.2.1.18). Catalysed by sialidase-1: Belba_3245.
L-Ribulose 5-phosphate <=> L-Ribulose. ATP + L-Ribulose <=> ADP + L-Ribulose 5-phosphate (R02439, EC 2.7.1.16). Catalysed by L-ribulokinase: Belba_1758.
Molybdoenzyme molybdenum cofactor <=> Guanylyl molybdenum cofactor. Molybdoenzyme molybdenum cofactor + GTP <=> Guanylyl molybdenum cofactor + Diphosphate (R11581, EC 2.7.7.77). Catalysed by molybdenum cofactor guanylyltransferase: Belba_1990.
Molybdoenzyme molybdenum cofactor <=> Cytidylyl molybdenum cofactor. Molybdoenzyme molybdenum cofactor + CTP <=> Cytidylyl molybdenum cofactor + Diphosphate (R11582, EC 2.7.7.76). Catalysed by molybdenum cofactor cytidylyltransferase: Belba_2793.
5-Oxoproline <=> L-Glutamate. ATP + 5-Oxoproline + 2 H2O <=> ADP + Orthophosphate + L-Glutamate (R00251, EC 3.5.2.9). Catalysed by 5-oxoprolinase (ATP-hydrolysing) subunit A: Belba_2886; 5-oxoprolinase (ATP-hydrolysing) subunit C: Belba_2888.
Propanoate <=> Propanoyl-CoA. ATP + Propanoate + CoA <=> AMP + Diphosphate + Propanoyl-CoA (R00925, EC 6.2.1.1). Catalysed by acetyl-CoA synthetase: Belba_1210.
D-Galactosamine 6-phosphate <=> D-Tagatose 6-phosphate. D-Galactosamine 6-phosphate + H2O <=> D-Tagatose 6-phosphate + Ammonia (R08365, EC 3.5.99.-). Catalysed by D-galactosamine 6-phosphate deaminase/isomerase: Belba_3264.
D-Tagatose 6-phosphate <=> D-Tagatose 1,6-bisphosphate. D-Tagatose 6-phosphate + ATP <=> D-Tagatose 1,6-bisphosphate + ADP (R03236, EC 2.7.1.11, 2.7.1.144). Catalysed by 6-phosphofructokinase 1: Belba_3340, Belba_3374; tagatose 6-phosphate kinase: Belba_3263; ATP-dependent phosphofructokinase / diphosphate-dependent phosphofructokinase: Belba_2616.
D-Tagatose 6-phosphate <=> D-Tagatose 1,6-bisphosphate. CTP + D-Tagatose 6-phosphate <=> CDP + D-Tagatose 1,6-bisphosphate (R03237, EC 2.7.1.11). Catalysed by 6-phosphofructokinase 1: Belba_3340, Belba_3374.
D-Tagatose 6-phosphate <=> D-Tagatose 1,6-bisphosphate. UTP + D-Tagatose 6-phosphate <=> UDP + D-Tagatose 1,6-bisphosphate (R03238, EC 2.7.1.11). Catalysed by 6-phosphofructokinase 1: Belba_3340, Belba_3374.
D-Tagatose 6-phosphate <=> D-Tagatose 1,6-bisphosphate. ITP + D-Tagatose 6-phosphate <=> IDP + D-Tagatose 1,6-bisphosphate (R03239, EC 2.7.1.11). Catalysed by 6-phosphofructokinase 1: Belba_3340, Belba_3374.
myo-Inositol 4-phosphate <=> myo-Inositol. myo-Inositol 4-phosphate + H2O <=> myo-Inositol + Orthophosphate (R01186, EC 3.1.3.25). Catalysed by myo-inositol-1(or 4)-monophosphatase: Belba_1181.

The pathway described above: Metabolic pathways - Belliella baltica
KEGG pathway bbd01100
